Pathway: Phosphotransferase system (PTS) - Burkholderia pseudomallei MSHR146
KEGG pathway bpsu02060
Organism: Burkholderia pseudomallei MSHR146 (Prokaryotes > Bacteria > Betaproteobacteria > Burkholderia)
Genes are placed on KEGG's reference pathway by orthology. The organism may not use every step.
Class: Environmental Information Processing > Membrane transport

Interactions and regulation (reference wiring, genes placed by orthology):
  ptsP activates BBN_4576 [ptsH]/BBN_3092 [ptsH] by phosphorylation.
  BBN_4576 [ptsH]/BBN_3092 [ptsH] activates nagE and BBN_3093 [manXa] by phosphorylation.
  BBN_3093 [manXa] is linked to D-Mannose 6-phosphate (relation type not given).
  nagE is linked to N-Acetyl-D-glucosamine 6-phosphate (relation type not given).
  ptsP activates ptsP/BBN_4576 [ptsH]/BBN_3092 [ptsH] by phosphorylation.
  D-Mannose is linked to BBN_3093 [manXa] (relation type not given).
  N-Acetyl-D-glucosamine is linked to nagE (relation type not given).
  Nitrogen is linked to ptsN (relation type not given).

Genes:
  ptsP (BBN_3091): phosphoenolpyruvate-protein phosphotransferase [K08483; EC 2.7.3.9]
  BBN_4576: phosphocarrier, HPr family protein [K02784]
  BBN_3092: phosphocarrier, HPr family protein [K02784]
  nagE (BBN_3031): PTS system, N-acetylglucosamine-specific IIBC component [K02804; EC 2.7.1.193]
  BBN_3093: PTS system fructose IIA component family protein [K02793; EC 2.7.1.191]
  ptsP (BBN_3032): phosphoenolpyruvate-protein phosphotransferase [K23993; EC 2.7.3.9, 2.7.1.202]
  ptsN (BBN_2997): PTS IIA-like nitrogen-regulatory protein PtsN [K02806; EC 2.7.1.-]
